AGORA2 Helicobacter pylori GAM80Ai: Fatty acid oxidation
Organism: Helicobacter pylori GAM80Ai
9 reactions and 7 genes.
Reactions are grouped by the subsystem they have in other AGORA2 strains.

1. acetyl-CoA C-acyltransferase (butanoyl-CoA) (r) (ACACT2r), EC 2.3.1.16
   Acetyl-CoA + Butanoyl-CoA ⇌ 3-Oxohexanoyl-CoA + CoA  (cytoplasm)
   Genes: HMPREF1426_RS03750 or HMPREF1426_RS03750 or WP_025448188.1

2. acetyl-CoA C-acyltransferase (hexanoyl-CoA) (r) (ACACT3r), EC 2.3.1.16
   Acetyl-CoA + Hexanoyl-CoA (n-C6:0CoA) ⇌ 3-Oxooctanoyl-CoA + CoA  (cytoplasm)
   Genes: HMPREF1426_RS03750

3. acetyl-CoA C-acyltransferase (octanoyl-CoA) (r) (ACACT4r), EC 2.3.1.16
   Acetyl-CoA + Octanoyl-CoA (n-C8:0CoA) ⇌ 3-Oxodecanoyl-CoA + CoA  (cytoplasm)
   Genes: HMPREF1426_RS03750

4. acetyl-CoA C-acyltransferase (decanoyl-CoA) (r) (ACACT5r), EC 2.3.1.16
   Acetyl-CoA + Decanoyl-CoA (n-C10:0CoA) ⇌ 3-Oxododecanoyl-CoA + CoA  (cytoplasm)
   Genes: HMPREF1426_RS03750

5. acetyl-CoA C-acyltransferase (dodecanoyl-CoA) (r) (ACACT6r), EC 2.3.1.16
   Acetyl-CoA + Dodecanoyl-CoA (n-C12:0CoA) ⇌ 3-Oxotetradecanoyl-CoA + CoA  (cytoplasm)
   Genes: HMPREF1426_RS03750

6. acetyl-CoA C-acyltransferase (tetradecanoyl-CoA) (r) (ACACT7r), EC 2.3.1.16
   Acetyl-CoA + Tetradecanoyl-CoA (n-C14:0CoA) ⇌ 3-oxopalmitoyl-CoA(4-) + CoA  (cytoplasm)
   Genes: HMPREF1426_RS03750

7. O-Acylcarnitine acylhydrolase (ACAH)
   H2O + O-Acylcarnitine ⇌ R total + L-Carnitine + H+  (cytoplasm)
   Genes: WP_001963953.1

8. Acetyl Coenzyme A Acp Transacylase (ACOATA), EC 2.3.1.38
   acyl carrier protein + Acetyl-CoA ⇌ Acetyl-ACP + CoA  (cytoplasm)
   Genes: HMPREF1426_RS09405 and HMPREF1426_RS05475

9. Palmitoyl-CoA:retinol O-acyltransferase (PCOAAT)
   O2 + Palmitoyl-CoA (n-C16:0CoA) + All-trans-Retinol → Retinyl Palmitate + CoA + H2O  (cytoplasm)
   Genes: WP_025448254.1 or HMPREF1426_RS06790